L-cysteine biosynthesis III (from L-homocysteine) in an organism or community that the file does not name
Subsystem of GCA_029023785.1 (dienerlab/2026_strain_course), a genome-scale metabolic model of an organism or community that the file does not name. It holds 6 reactions and 3 genes.

1. L-cystathionine cysteine-lyase (deaminating; 2-oxobutanoate-forming), EC 4.4.1.1
   H2O + Cystathionine → NH3 + 2-Oxobutyrate + L-Cysteine  (cytosol)
   Genes: CP118955_1_1339 or CP118955_1_1897 or CP118955_1_406

2. L-Cysteine hydrogen-sulfide-lyase (deaminating; pyruvate-forming), EC 4.4.1.1
   H2O + L-Cysteine → H+ + Pyruvate + NH3 + H2S  (cytosol)
   Genes: CP118955_1_1339 or CP118955_1_1897 or CP118955_1_406
   KEGG R00782; MetaNetX MNXR96994

3. L-Cystine L-Cysteine-lyase (deaminating), EC 4.4.1.1
   H2O + L-Cystine ⇌ Pyruvate + NH3 + Thiocysteine  (cytosol)
   Genes: CP118955_1_1339 or CP118955_1_1897 or CP118955_1_406
   KEGG R02408; MetaNetX MNXR96943

4. Selenomethionine methanethiol-lyase (deaminating), EC 4.4.1.1
   H2O + Selenomethionine ⇌ NH3 + 2-Oxobutyrate + Methaneselenol  (cytosol)
   Genes: CP118955_1_1339 or CP118955_1_1897 or CP118955_1_406
   KEGG R04770; MetaNetX MNXR109104

5. Selenocystathionine Lysteine-lyase (deaminating), EC 4.4.1.1
   H2O + Selenocystathionine ⇌ NH3 + 2-Oxobutyrate + Selenocysteine  (cytosol)
   Genes: CP118955_1_1339 or CP118955_1_1897 or CP118955_1_406
   KEGG R04930; MetaNetX MNXR104315

6. 2-Aminobut-2-enoate aminohydrolase (spontaneous), EC 4.4.1.1
   H2O + 2-Aminobut-2-enoate → NH3 + 2-Oxobutyrate  (cytosol)
   Genes: CP118955_1_1339 or CP118955_1_1897 or CP118955_1_406
   KEGG R08637; MetaNetX MNXR112157